Cardiolipin Biosynthesis CL(i-14:0/i-14:0/a-21:0/i-13:0) (SMP0062371, PW063323)

Organism: Homo sapiens
Category: Disease

Description:
Cardiolipin (CL) is an important component of the inner mitochondrial membrane where it constitutes about 20% of the total lipid composition. It is essential for the optimal function of numerous enzymes that are involved in mitochondrial energy metabolism. (Wikipedia) Cardiolipin biosynthesis occurs mainly in the mitochondria, but there also exists an alternative synthesis route for CDP-diacylglycerol that takes place in the endoplasmic reticulum. This second route may supplement this pathway. All membrane-localized enzymes are coloured dark green in the image. First, dihydroxyacetone phosphate (or glycerone phosphate) from glycolysis is used by the cytosolic enzyme glycerol-3-phosphate dehydrogenase [NAD(+)] to synthesize sn-glycerol 3-phosphate. Second, the mitochondrial outer membrane enzyme glycerol-3-phosphate acyltransferase esterifies an acyl-group to the sn-1 position of sn-glycerol 3-phosphate to form 1-acyl-sn-glycerol 3-phosphate (lysophosphatidic acid or LPA). Third, the enzyme 1-acyl-sn-glycerol-3-phosphate acyltransferase converts LPA into phosphatidic acid (PA or 1,2-diacyl-sn-glycerol 3-phosphate) by esterifying an acyl-group to the sn-2 position of the glycerol backbone. PA is then transferred to the inner mitochondrial membrane to continue cardiolipin synthesis. Fourth, magnesium-dependent phosphatidate cytidylyltransferase catalyzes the conversion of PA into CDP-diacylglycerol. Fifth, CDP-diacylglycerol--glycerol-3-phosphate 3-phosphatidyltransferase synthesizes phosphatidylglycerophosphate (PGP). Sixth, phosphatidylglycerophosphatase and protein-tyrosine phosphatase dephosphorylates PGP to form phosphatidylglycerol (PG). Last, cardiolipin synthase catalyzes the synthesis of cardiolipin by transferring a phosphatidyl group from a second CDP-diacylglycerol to PG. It requires a divalent metal cation cofactor. Newly synthesized cardiolipins undergo remodeling, a process carried out by the enzyme tafazzin. A mutated tafazzin gene disrupts this post-synthetic remodeling and causes Barth syndrome (BTHS), an X-linked human disease (PMID: 16973164). BTHS patients seem to lack acyl specificity and consequently, many potential cardiolipin species can exist (PMID: 16226238).

Proteins:
Phosphatidate cytidylyltransferase 2 (CDS2, O95674); Cardiolipin synthase (CRLS1, Q9UJA2); CDP-diacylglycerol--glycerol-3-phosphate 3-phosphatidyltransferase, mitochondrial (PGS1, Q32NB8); Glycerol-3-phosphate acyltransferase 1, mitochondrial (GPAM, Q9HCL2); Glycerol-3-phosphate dehydrogenase [NAD(+)], cytoplasmic (GPD1, P21695); Phosphatidylglycerophosphatase and protein-tyrosine phosphatase 1 (PTPMT1, Q8WUK0); 1-acyl-sn-glycerol-3-phosphate acyltransferase epsilon (AGPAT5, Q9NUQ2)

Metabolites:
CDP-DG(a-21:0/i-13:0); CDP-DG(i-14:0/i-14:0); CL(i-14:0/i-14:0/a-21:0/i-13:0); Coenzyme A; Cytidine monophosphate; Cytidine triphosphate; Dihydroxyacetone phosphate; Glycerol 3-phosphate; Hydrogen Ion; Isotetradecanoyl-CoA; LPA(i-14:0/0:0); NAD; NADH; PA(i-14:0/i-14:0); PG(i-14:0/i-14:0); PGP(i-14:0/i-14:0); Phosphate; Pyrophosphate; Water

Steps:
1. NADH + Dihydroxyacetone phosphate + Hydrogen Ion => NAD + Glycerol 3-phosphate; catalysed by Glycerol-3-phosphate dehydrogenase [NAD(+)], cytoplasmic (GPD1)
2. Isotetradecanoyl-CoA + Glycerol 3-phosphate => Coenzyme A + LPA(i-14:0/0:0); catalysed by Glycerol-3-phosphate acyltransferase 1, mitochondrial (GPAM)
3. LPA(i-14:0/0:0) + Isotetradecanoyl-CoA => Coenzyme A + PA(i-14:0/i-14:0); catalysed by 1-acyl-sn-glycerol-3-phosphate acyltransferase epsilon (AGPAT5)
4. PA(i-14:0/i-14:0) + Cytidine triphosphate => CDP-DG(i-14:0/i-14:0) + Pyrophosphate; catalysed by Phosphatidate cytidylyltransferase 2 (CDS2); EC 2.7.7.41
5. CDP-DG(i-14:0/i-14:0) + Glycerol 3-phosphate => Cytidine monophosphate + PGP(i-14:0/i-14:0); catalysed by CDP-diacylglycerol--glycerol-3-phosphate 3-phosphatidyltransferase, mitochondrial (PGS1); EC 2.7.8.5
6. PGP(i-14:0/i-14:0) + Water => PG(i-14:0/i-14:0) + Phosphate; catalysed by Phosphatidylglycerophosphatase and protein-tyrosine phosphatase 1 (PTPMT1)
7. PG(i-14:0/i-14:0) + CDP-DG(a-21:0/i-13:0) => Cytidine monophosphate + CL(i-14:0/i-14:0/a-21:0/i-13:0); catalysed by Cardiolipin synthase (CRLS1)

Linked pathways:
Glycolysis via Dihydroxyacetone phosphate

References:
PMID 16678169, PMID 21173190, PMID 22409430, PMID 18238778, PMID 16460752, PMID 24549054, PMID 7772607, PMID 14702039, PMID 17974005